Pathway: Metabolic pathways - Macrobrachium rosenbergii (giant freshwater prawn) (part 9 of 10)
KEGG pathway mrj01100
Organism: Macrobrachium rosenbergii (giant freshwater prawn) (Eukaryotes > Animals > other Arthropods > Crustaceans)
Projected from a reference pathway through KEGG orthologs, so not all of it need apply to this organism.
Only part of this genome's gene assignments is listed here.

Further reactions:
* D-Glucose 6-phosphate <=> D-Glucose. D-Glucose 6-phosphate + H2O <=> D-Glucose + Orthophosphate (R00303, EC 3.1.3.9). Catalysed by glucose-6-phosphatase: 136845155, 136855657.
* D-Glucose 6-phosphate <=> D-Fructose 6-phosphate (R00771, EC 5.3.1.9). Catalysed by glucose-6-phosphate isomerase: Pgi.
* D-Ornithine <=> 5-Amino-2-oxopentanoic acid. D-Ornithine + H2O + Oxygen <=> 5-Amino-2-oxopentanoic acid + Ammonia + Hydrogen peroxide (R02457, EC 1.4.3.3). Catalysed by D-amino-acid oxidase: Daao2.
* Lactosylceramide <=> Glucosylceramide. Lactosylceramide + H2O <=> Glucosylceramide + D-Galactose (R03355, EC 3.2.1.23). Catalysed by beta-galactosidase: 136825532, 136848855, 136855871.
* GA2 <=> Asialo-GM1. UDP-D-galactose + GA2 <=> UDP + Asialo-GM1 (R05956, EC 2.4.1.62). Catalysed by ganglioside galactosyltransferase: 136851554.
* Lactosylceramide <=> Lactosylceramide sulfate. 3'-Phosphoadenylyl sulfate + Lactosylceramide <=> Adenosine 3',5'-bisphosphate + Lactosylceramide sulfate (R12960, EC 2.8.2.11). Catalysed by galactosylceramide sulfotransferase: 136826091, 136826300, 136838358, 136838859, 136849160.
* Lactosylceramide sulfate <=> Gangliotriaosylceramide-II3 sulfate. Gangliotriaosylceramide-II3 sulfate + H2O <=> Lactosylceramide sulfate + N-Acetyl-D-galactosamine (R12963, EC 3.2.1.52). Catalysed by hexosaminidase: 136830562, 136830563, 136830564, 136832602, 136832777, 136832778, 136836348, 136836450, 136843953, 136844867, 136853571.
* Lactosylceramide <=> Lactosylceramide sulfate. Lactosylceramide sulfate + H2O <=> Lactosylceramide + Sulfate (R12961, EC 3.1.6.8). Catalysed by arylsulfatase A: 136849127.
* Glutathione <=> Cys-Gly. Glutathione + H2O <=> Cys-Gly + L-Glutamate (R00494, EC 3.4.19.13). Catalysed by gamma-glutamyltranspeptidase / glutathione hydrolase: 136826240; gamma-glutamyltranspeptidase / glutathione hydrolase / leukotriene-C4 hydrolase: 136826840, 136853137.
* Cys-Gly <=> Glycine + L-Cysteine. Cys-Gly + H2O <=> L-Cysteine + Glycine (R00899, EC 3.4.11.1, 3.4.11.2). Catalysed by leucyl aminopeptidase: Dip-B (136841424); aminopeptidase N: 136833190, 136833196, 136834730, 136835296, 136839175, 136842552, 136842553, 136843051, 136843167, 136843297, 136844915; cytosol aminopeptidase: 136851507.
* Glutathione <=> (5-L-Glutamyl)-L-amino acid. Glutathione + L-Amino acid <=> Cys-Gly + (5-L-Glutamyl)-L-amino acid (R01262, EC 2.3.2.2). Catalysed by gamma-glutamyltranspeptidase / glutathione hydrolase: 136826240; gamma-glutamyltranspeptidase / glutathione hydrolase / leukotriene-C4 hydrolase: 136826840, 136853137.
* (5-L-Glutamyl)-L-amino acid <=> 5-Oxoproline. (5-L-Glutamyl)-L-amino acid <=> 5-Oxoproline + L-Amino acid (R03749, EC 4.3.2.9). Catalysed by gamma-glutamylcyclotransferase: 136828352.
* Glutathione <=> R-S-Glutathione. RX + Glutathione <=> Halide + R-S-Glutathione (R03522, EC 2.5.1.18). Catalysed by glutathione S-transferase: 136825259, 136826841, 136826880, 136828881, 136832844, 136833277, 136835302, 136835927, 136843149, 136843302, 136843556, 136845257, 136848788, 136848789, 136849138, 136853202, 136853380, 136854541, 136854542, 136855261; prostaglandin-H2 D-isomerase / glutathione transferase: 136828051, 136828052, 136828370, 136834810, 136838703.
* R-S-Glutathione <=> R-S-Cysteinylglycine. R-S-Glutathione + H2O <=> R-S-Cysteinylglycine + L-Glutamate (R03916, EC 2.3.2.2). Catalysed by gamma-glutamyltranspeptidase / glutathione hydrolase: 136826240; gamma-glutamyltranspeptidase / glutathione hydrolase / leukotriene-C4 hydrolase: 136826840, 136853137.
* R-S-Cysteinylglycine <=> S-Substituted L-cysteine. R-S-Cysteinylglycine + H2O <=> S-Substituted L-cysteine + Glycine (R04951, EC 3.4.11.1, 3.4.11.2). Catalysed by leucyl aminopeptidase: Dip-B; aminopeptidase N: 136833190, 136833196, 136834730, 136835296, 136839175, 136842552, 136842553, 136843051, 136843167, 136843297, 136844915; cytosol aminopeptidase: 136851507.
* S-Substituted L-cysteine <=> S-Substituted N-acetyl-L-cysteine. Acetyl-CoA + S-Substituted L-cysteine <=> CoA + S-Substituted N-acetyl-L-cysteine (R04950, EC 2.3.1.80). Catalysed by N-acetyltransferase 8: 136842882.
* Glutathione <=> 5-Oxoproline + Cys-Gly. Glutathione <=> Cys-Gly + 5-Oxoproline (R11861, EC 4.3.2.7). Catalysed by glutathione-specific gamma-glutamylcyclotransferase: 136826317, 136830830.
* Glutathione disulfide <=> Glutathione. Hydrogen peroxide + 2 Glutathione <=> Glutathione disulfide + 2 H2O (R00274, EC 1.11.1.9). Catalysed by glutathione peroxidase: 136834827, 136835187, 136850661.
* Glutathione disulfide <=> Glutathione. Insulin + 2 Glutathione <=> Reduced insulin + Glutathione disulfide (R02824, EC 1.8.4.2). Catalysed by protein-disulfide reductase (glutathione): 136841515.
* Glutathione disulfide <=> Glutathione. Lipid hydroperoxide + 2 Glutathione <=> Lipid + Glutathione disulfide + 2 H2O (R03167, EC 1.11.1.12). Catalysed by phospholipid-hydroperoxide glutathione peroxidase: Gtpx (136852611).
* Glutathione disulfide <=> Glutathione. Protein dithiol + Glutathione disulfide <=> Protein disulfide + 2 Glutathione (R03915, EC 1.8.4.2). Catalysed by protein-disulfide reductase (glutathione): 136841515.
* Glutathione disulfide <=> Glutathione. 2 Glutathione + ROOH <=> Glutathione disulfide + H2O + ROH (R12578, EC 1.11.1.27). Catalysed by peroxiredoxin 6: Prx6a.
* Lc4Cer <=> IV2Fuc-Lc4Cer. GDP-L-fucose + Lc4Cer <=> GDP + IV2Fuc-Lc4Cer (R06156, EC 2.4.1.69). Catalysed by galactoside 2-L-fucosyltransferase 1/2: 136836099, 136836627, 136836629, 136836653, 136844894, 136844960, 136847695, 136847697, 136847814, 136853247.
* (Gal)3 (Glc)1 (GlcNAc)1 (Cer)1 <=> Type IB glycolipid. GDP-L-fucose + G00038 <=> GDP + Type IB glycolipid (R06170, EC 2.4.1.69). Catalysed by galactoside 2-L-fucosyltransferase 1/2: 136836099, 136836627, 136836629, 136836653, 136844894, 136844960, 136847695, 136847697, 136847814, 136853247.
* IV3Gala-nLc4-Cer <=> Type II B antigen. GDP-L-fucose + IV3Gala-nLc4-Cer <=> GDP + Type II B antigen (R06027, EC 2.4.1.-). Catalysed by galactoside 2-L-fucosyltransferase 1/2: 136836099, 136836627, 136836629, 136836653, 136844894, 136844960, 136847695, 136847697, 136847814, 136853247.
* Paragloboside <=> IV2Fuc-nLc4Cer. GDP-L-fucose + Paragloboside <=> GDP + IV2Fuc-nLc4Cer (R06024, EC 2.4.1.69). Catalysed by galactoside 2-L-fucosyltransferase 1/2: 136836099, 136836627, 136836629, 136836653, 136844894, 136844960, 136847695, 136847697, 136847814, 136853247.
* Paragloboside <=> IV4Gala-nLc4-Cer. UDP-D-galactose + Paragloboside <=> UDP + IV4Gala-nLc4-Cer (R11375, EC 2.4.1.228). Catalysed by lactosylceramide 4-alpha-galactosyltransferase: 136830647, 136841607, 136851030, 136852522, 136852533, 136856626.
* Dolichyl diphosphate <=> Dolichyl phosphate. Dolichyl diphosphate + H2O <=> Dolichyl phosphate + Orthophosphate (R01004, EC 3.6.1.43). Catalysed by dolichyldiphosphatase: 136847747.
* Peptide <=> L-Proline. Peptide + H2O <=> L-Proline + Peptide (R00135, EC 3.4.11.5). Catalysed by cytosol aminopeptidase: 136851507.
* Pyridoxal <=> Pyridoxal phosphate. Pyridoxal phosphate + H2O <=> Pyridoxal + Orthophosphate (R00173, EC 3.1.3.74). Catalysed by pyridoxal phosphate phosphatase PHOSPHO2: 136852389.
* P1,P3-Bis(5'-adenosyl) triphosphate <=> ADP. P1,P3-Bis(5'-adenosyl) triphosphate + H2O <=> ADP + AMP (R00187, EC 3.6.1.29). Catalysed by ectonucleotide pyrophosphatase/phosphodiesterase family member 4: 136848540.
* 4-Hydroxy-2-oxoglutarate <=> Glyoxylate. 4-Hydroxy-2-oxoglutarate <=> Pyruvate + Glyoxylate (R00470, EC 4.1.3.16). Catalysed by 4-hydroxy-2-oxoglutarate aldolase: 136847432.
* L-Asparagine <=> L-Aspartate. L-Asparagine + H2O <=> L-Aspartate + Ammonia (R00485, EC 3.5.1.1). Catalysed by L-asparaginase / beta-aspartyl-peptidase: 136838960.
* ITP <=> IDP. ITP + H2O <=> IDP + Orthophosphate (R00719, EC 3.6.1.5). Catalysed by apyrase: 136840758.
* IDP <=> IMP. IDP + H2O <=> IMP + Orthophosphate (R00961, EC 3.6.1.5, 3.6.1.6, 3.6.1.64). Catalysed by apyrase: 136840758; ectonucleoside triphosphate diphosphohydrolase 5/6: 136837069; soluble calcium-activated nucleotidase 1: 136840959; U8 snoRNA-decapping enzyme: 136847071.
* ITP <=> IMP. ITP + H2O <=> IMP + Diphosphate (R00720, EC 3.6.1.66). Catalysed by XTP/dITP diphosphohydrolase: 136833299.
* ITP <=> IDP. ATP + IDP <=> ADP + ITP (R00722, EC 2.7.4.6). Catalysed by nucleoside-diphosphate kinase: nmdyn-D7.
* Ethanol <=> Acetaldehyde. Ethanol + NADP+ <=> Acetaldehyde + NADPH + H+ (R00746, EC 1.1.1.2). Catalysed by alcohol dehydrogenase (NADP+): 136852399, 136852400, 136852407.
* Ethanol <=> Acetaldehyde. Ethanol + NAD+ <=> Acetaldehyde + NADH + H+ (R00754, EC 1.1.1.1). Catalysed by S-(hydroxymethyl)glutathione dehydrogenase / alcohol dehydrogenase: Fdh, 136835056, 136847233, 136851253.
* D-Sorbitol <=> D-Fructose. D-Sorbitol + NAD+ <=> D-Fructose + NADH + H+ (R00875, EC 1.1.1.14). Catalysed by L-iditol 2-dehydrogenase: 136844926, 136844927, 136845072, 136845076.
* Dolichyl phosphate D-mannose <=> GDP-mannose + Dolichyl phosphate. GDP-mannose + Dolichyl phosphate <=> GDP + Dolichyl phosphate D-mannose (R01009, EC 2.4.1.83). Catalysed by dolichol-phosphate mannosyltransferase: Dpm1 (136829382).
* D-Ribose <=> D-Ribose 5-phosphate. ATP + D-Ribose <=> ADP + D-Ribose 5-phosphate (R01051, EC 2.7.1.15). Catalysed by ribokinase: 136849131.
* ADP-ribose <=> D-Ribose 5-phosphate. ADP-ribose + H2O <=> AMP + D-Ribose 5-phosphate (R01054, EC 3.6.1.13). Catalysed by ADP-ribose diphosphatase / 8-oxo-dGDP phosphatase / ADP-D-ribose pyrophosphorylase: 136850735; ADP-ribose diphosphatase: 136828113.
* Histamine <=> L-Histidine. L-Histidine <=> Histamine + CO2 (R01167, EC 4.1.1.22). Catalysed by histidine decarboxylase: Hdc (136843879).
* 2-Oxosuccinamate <=> Oxaloacetate. 2-Oxosuccinamate + H2O <=> Oxaloacetate + Ammonia (R00348, EC 3.5.1.3). Catalysed by omega-amidase: 136834444.
* Acyl-[acyl-carrier protein] <=> trans-2,3-Dehydroacyl-[acyl-carrier protein]. Acyl-[acyl-carrier protein] + NADP+ <=> trans-2,3-Dehydroacyl-[acyl-carrier protein] + NADPH + H+ (R01404, EC 1.3.1.-). Catalysed by fatty acid synthase, animal type: 136831391; mitochondrial enoyl-[acyl-carrier protein] reductase / trans-2-enoyl-CoA reductase: 136854511.
* D-Xylose <=> D-Xylonolactone. D-Xylose + NADP+ <=> D-Xylonolactone + NADPH + H+ (R01430, EC 1.1.1.179). Catalysed by dihydrodiol dehydrogenase / D-xylose 1-dehydrogenase (NADP): 136845997, 136847349.
* D-Xylose <=> Xylitol. Xylitol + NADP+ <=> D-Xylose + NADPH + H+ (R01431, EC 1.1.1.21). Catalysed by aldehyde reductase: 136838444.
* D-Xylose <=> D-Xylulose (R01432, EC 5.3.1.5). Catalysed by xylose isomerase: 136832651, 136840025, 136840032, 136851389.
* Cob(I)alamin <=> Cobamide coenzyme. ATP + Cob(I)alamin <=> Triphosphate + Cobamide coenzyme (R01492, EC 2.5.1.17). Catalysed by cob(I)alamin adenosyltransferase: 136854466.
* Deoxycytidine <=> dCMP. dCMP + H2O <=> Deoxycytidine + Orthophosphate (R01664, EC 3.1.3.5, 3.1.3.89). Catalysed by 5'-nucleotidase: Nt5b, 136845931; 5'-deoxynucleotidase: 136836422; 5'-nucleotidase: 136845880.
* Deoxycytidine <=> dCMP. ATP + Deoxycytidine <=> ADP + dCMP (R01666, EC 2.7.1.145). Catalysed by deoxynucleoside kinase: 136834051, SmD2, 136854173.
* Butanoic acid <=> Butanoyl-CoA. ATP + Butanoic acid + CoA <=> AMP + Diphosphate + Butanoyl-CoA (R01176, EC 6.2.1.2). Catalysed by medium-chain acyl-CoA synthetase: 136836304.
* Pyridoxal <=> Pyridoxamine. Pyridoxamine + H2O + Oxygen <=> Pyridoxal + Ammonia + Hydrogen peroxide (R01710, EC 1.4.3.5). Catalysed by pyridoxamine 5'-phosphate oxidase: 136828671.
* Pyridoxal <=> Pyridoxine. Pyridoxine + Oxygen <=> Pyridoxal + Hydrogen peroxide (R01711, EC 1.4.3.5). Catalysed by pyridoxamine 5'-phosphate oxidase: 136828671.
* (R)-S-Lactoylglutathione <=> (R)-Lactate. (R)-S-Lactoylglutathione + H2O <=> Glutathione + (R)-Lactate (R01736, EC 3.1.2.6). Catalysed by hydroxyacylglutathione hydrolase: tzn (136849933).
* D-Sorbitol <=> alpha-D-Glucose. D-Sorbitol + NADP+ <=> alpha-D-Glucose + NADPH + H+ (R01787, EC 1.1.1.21). Catalysed by aldehyde reductase: 136838444.
* Sedoheptulose <=> Sedoheptulose 7-phosphate. ATP + Sedoheptulose <=> ADP + Sedoheptulose 7-phosphate (R01844, EC 2.7.1.14). Catalysed by sedoheptulokinase: 136840613.
* D-Glucosamine <=> D-Glucosamine 6-phosphate. ATP + D-Glucosamine <=> ADP + D-Glucosamine 6-phosphate (R01961, EC 2.7.1.1). Catalysed by hexokinase: 136832033, 136832034, Hex-A.
* Imidazole-4-acetaldehyde <=> Imidazole-4-acetate. Imidazole-4-acetaldehyde + NAD+ + H2O <=> Imidazole-4-acetate + NADH + H+ (R04065, EC 1.2.1.3). Catalysed by aldehyde dehydrogenase (NAD+): 136825446, Aldh, 136851566; aldehyde dehydrogenase family 9 member A1: 136832278; aldehyde dehydrogenase family 7 member A1: Aldh7A1.
* Methylimidazole acetaldehyde <=> Methylimidazoleacetic acid. Methylimidazole acetaldehyde + NAD+ + H2O <=> Methylimidazoleacetic acid + NADH + H+ (R04996, EC 1.2.1.5). Catalysed by aldehyde dehydrogenase (NAD(P)+): 136827942, 136838724.
* 5alpha-Pregnane-3,20-dione <=> Progesterone. 5alpha-Pregnane-3,20-dione + NADP+ <=> Progesterone + NADPH + H+ (R02208, EC 1.3.1.22). Catalysed by 3-oxo-5-alpha-steroid 4-dehydrogenase 1: 136839514; 3-oxo-5-alpha-steroid 4-dehydrogenase 3 / polyprenol reductase: 136825526.
* Prostaglandin H2 <=> Prostaglandin G2. Prostaglandin H2 + Acceptor + H2O <=> Prostaglandin G2 + Reduced acceptor (R00073, EC 1.14.99.1). Catalysed by prostaglandin-endoperoxide synthase 2: 136843190, 136849299, 136854583.
* Prostaglandin G2 <=> Arachidonate. Arachidonate + 2 Oxygen <=> Prostaglandin G2 (R01590, EC 1.14.99.1). Catalysed by prostaglandin-endoperoxide synthase 2: 136843190, 136849299, 136854583.
* Arachidonate <=> Phosphatidylcholine. Phosphatidylcholine + H2O <=> 1-Acyl-sn-glycero-3-phosphocholine + Arachidonate (R01317, EC 3.1.1.4). Catalysed by secretory phospholipase A2: 136834878, 136835282, 136838512, 136846752, 136855715; cytosolic phospholipase A2: 136843192; calcium-independent phospholipase A2: 136848126, 136856350.
* Arachidonate <=> 14,15-EET. Arachidonate + Oxygen + NADPH + H+ <=> 14,15-EET + NADP+ + H2O (R07048, EC 1.14.14.1). Catalysed by cytochrome P450 family 2 subfamily J: 136828209, 136834865, 136847066, 136848421, 136848600, 136855122.
* Arachidonate <=> 11,12-EET. Arachidonate + Oxygen + NADPH + H+ <=> 11,12-EET + NADP+ + H2O (R07050, EC 1.14.14.1). Catalysed by cytochrome P450 family 2 subfamily J: 136828209, 136834865, 136847066, 136848421, 136848600, 136855122.
* Arachidonate <=> 8,9-EET. Arachidonate + Oxygen + NADPH + H+ <=> 8,9-EET + NADP+ + H2O (R07051, EC 1.14.14.1). Catalysed by cytochrome P450 family 2 subfamily J: 136828209, 136834865, 136847066, 136848421, 136848600, 136855122.
* Arachidonate <=> 5,6-EET. Arachidonate + Oxygen + NADPH + H+ <=> 5,6-EET + NADP+ + H2O (R07052, EC 1.14.14.1). Catalysed by cytochrome P450 family 2 subfamily J: 136828209, 136834865, 136847066, 136848421, 136848600, 136855122.
* Prostaglandin D2 <=> Prostaglandin H2. Prostaglandin H2 <=> Prostaglandin D2 (R02266, EC 5.3.99.2). Catalysed by prostaglandin-H2 D-isomerase / glutathione transferase: 136828051, 136828052, 136828370, 136834810, 136838703.
* Thromboxane A2 <=> Prostaglandin H2. Prostaglandin H2 <=> Thromboxane A2 (R02268, EC 5.3.99.5). Catalysed by thromboxane-A synthase: 136827964, 136827965, 136827966, 136829407, 136830899, 136832807, 136835303, 136855895.
* Nicotinamide-beta-riboside <=> Nicotinamide. Nicotinamide-beta-riboside + Orthophosphate <=> Nicotinamide + alpha-D-Ribose 1-phosphate (R02294, EC 2.4.2.1). Catalysed by purine-nucleoside phosphorylase: 136836960.
* Nicotinamide-beta-riboside <=> Nicotinamide D-ribonucleotide. Nicotinamide D-ribonucleotide + H2O <=> Nicotinamide-beta-riboside + Orthophosphate (R02323, EC 3.1.3.5). Catalysed by 5'-nucleotidase: Nt5b, 136845931; 5'-nucleotidase: 136845880.
* Nicotinamide D-ribonucleotide <=> NAD+. NAD+ + H2O <=> AMP + Nicotinamide D-ribonucleotide (R00103, EC 3.6.1.22, 3.6.1.9). Catalysed by ectonucleotide pyrophosphatase/phosphodiesterase family member 1/3: 136837692, 136839103, 136843666, 136843667, 136847410; NAD+ diphosphatase: 136855862.
* Nicotinamide D-ribonucleotide <=> NAD+. ATP + Nicotinamide D-ribonucleotide <=> Diphosphate + NAD+ (R00137, EC 2.7.7.1, 2.7.7.18). Catalysed by nicotinamide mononucleotide adenylyltransferase: Nmnat.
* Nicotinamide D-ribonucleotide <=> Nicotinamide. Nicotinamide D-ribonucleotide + Diphosphate <=> Nicotinamide + 5-Phospho-alpha-D-ribose 1-diphosphate (R01271, EC 2.4.2.12). Catalysed by nicotinamide phosphoribosyltransferase: 136830542, 136845153, 136855502.
* Nicotinamide-beta-riboside <=> Nicotinamide D-ribonucleotide. ATP + Nicotinamide-beta-riboside <=> ADP + Nicotinamide D-ribonucleotide (R02324, EC 2.7.1.22). Catalysed by nicotinamide/nicotinate riboside kinase: 136826189, 136852607.
* Bilirubin <=> Bilirubin beta-diglucuronide. 2 UDP-glucuronate + Bilirubin <=> 2 UDP + Bilirubin beta-diglucuronide (R02389, EC 2.4.1.17). Catalysed by glucuronosyltransferase: 136826118, 136826119, 136838136.
* Cysteamine <=> Hypotaurine. Cysteamine + Oxygen <=> Hypotaurine (R02467, EC 1.13.11.19). Catalysed by cysteamine dioxygenase: 136836950.
* Deoxycytidine <=> Deoxyuridine. Deoxycytidine + H2O <=> Deoxyuridine + Ammonia (R02485, EC 3.5.4.5). Catalysed by cytidine deaminase: 136846148.
* Deoxyuridine <=> dUMP. ATP + Deoxyuridine <=> ADP + dUMP (R02099, EC 2.7.1.145, 2.7.1.21). Catalysed by thymidine kinase: 136853330; deoxynucleoside kinase: 136834051, SmD2, 136854173.
* Deoxyuridine <=> dUMP. dUMP + H2O <=> Deoxyuridine + Orthophosphate (R02102, EC 3.1.3.5, 3.1.3.89). Catalysed by 5'-nucleotidase: Nt5b, 136845931; 5'-deoxynucleotidase: 136836422; 5'-nucleotidase: 136845880.
* Deoxyuridine <=> Uracil. Deoxyuridine + Orthophosphate <=> Uracil + 2-Deoxy-D-ribose 1-phosphate (R02484, EC 2.4.2.3, 2.4.2.4, 2.4.2.1). Catalysed by uridine phosphorylase: 136854616; thymidine phosphorylase: 136833237; purine-nucleoside phosphorylase: 136836960.
* Cinnamoyl-CoA <=> trans-Cinnamate. ATP + trans-Cinnamate + CoA <=> AMP + Diphosphate + Cinnamoyl-CoA (R02255, EC 6.2.1.12). Catalysed by 4-coumarate--CoA ligase: 136826260, 136830309, 136830646, 136832194, 136834933, 136839269, 136847182, 136849671, 136849795, 136849797, 136849798, 136849800, 136855852.
* (R)-Lactaldehyde <=> Methylglyoxal. (R)-Lactaldehyde + NAD+ <=> Methylglyoxal + NADH + H+ (R02527, EC 1.1.1.79). Catalysed by glyoxylate/hydroxypyruvate reductase: 136837455.
* (R)-S-Lactoylglutathione <=> Methylglyoxal. (R)-S-Lactoylglutathione <=> Glutathione + Methylglyoxal (R02530, EC 4.4.1.5). Catalysed by lactoylglutathione lyase: Glo1 (136826634).
* Prostaglandin F2alpha <=> Prostaglandin E2. Prostaglandin F2alpha + NADP+ <=> Prostaglandin E2 + NADPH + H+ (R02581, EC 1.1.1.184, 1.1.1.189). Catalysed by carbonyl reductase 1: 136845992, 136845993.
* Prostaglandin E2 <=> Prostaglandin H2. Prostaglandin H2 <=> Prostaglandin E2 (R02265, EC 5.3.99.3). Catalysed by microsomal prostaglandin-E synthase 2: Su(P) (136835676); cytosolic prostaglandin-E synthase: p23 (136848679).
* N-Trimethyl-2-aminoethylphosphonate <=> CMP-N-trimethyl-2-aminoethylphosphonate. CTP + N-Trimethyl-2-aminoethylphosphonate <=> Diphosphate + CMP-N-trimethyl-2-aminoethylphosphonate (R02590, EC 2.7.7.15). Catalysed by choline-phosphate cytidylyltransferase: 136853998.
* beta-D-Fructose 6-phosphate <=> alpha-D-Glucose 6-phosphate. alpha-D-Glucose 6-phosphate <=> beta-D-Fructose 6-phosphate (R02740, EC 5.3.1.9). Catalysed by glucose-6-phosphate isomerase: Pgi.
* 2-Deoxy-D-ribose 1-phosphate <=> 2-Deoxy-D-ribose 5-phosphate (R02749, EC 5.4.2.7). Catalysed by phosphoglucomutase / phosphopentomutase: Pgm2a.
* 2-Deoxy-D-ribose 5-phosphate <=> D-Glyceraldehyde 3-phosphate. 2-Deoxy-D-ribose 5-phosphate <=> D-Glyceraldehyde 3-phosphate + Acetaldehyde (R01066, EC 4.1.2.4). Catalysed by deoxyribose-phosphate aldolase: Dera (136832255).
* 2-Deoxy-D-ribose 5-phosphate <=> Deoxyribose. 2-Deoxy-D-ribose 5-phosphate + ADP <=> Deoxyribose + ATP (R02750, EC 2.7.1.15). Catalysed by ribokinase: 136849131.
* XTP <=> Xanthosine 5'-phosphate. XTP + H2O <=> Xanthosine 5'-phosphate + Diphosphate (R02720, EC 3.6.1.66). Catalysed by XTP/dITP diphosphohydrolase: 136833299.
* Pantetheine <=> Pantetheine 4'-phosphate. ATP + Pantetheine <=> ADP + Pantetheine 4'-phosphate (R02971, EC 2.7.1.33). Catalysed by type II pantothenate kinase: fbl.
* Pantetheine <=> Pantothenate. Pantetheine + H2O <=> Pantothenate + Cysteamine (R02973, EC 3.5.1.92). Catalysed by pantetheine hydrolase: 136846741.
* Leukotriene B4 <=> Leukotriene A4. Leukotriene A4 + H2O <=> Leukotriene B4 (R03057, EC 3.3.2.6). Catalysed by leukotriene-A4 hydrolase: 136840604.
* Leukotriene A4 <=> 5(S)-HPETE. 5(S)-HPETE <=> Leukotriene A4 + H2O (R03058, EC 1.13.11.34). Catalysed by arachidonate 5-lipoxygenase: 136828662.
* 5(S)-HPETE <=> Arachidonate. Arachidonate + Oxygen <=> 5(S)-HPETE (R01595, EC 1.13.11.34). Catalysed by arachidonate 5-lipoxygenase: 136828662.
* 5(S)-HPETE <=> 5(S)-HETE. 2 Glutathione + 5(S)-HPETE <=> Glutathione disulfide + 5(S)-HETE + H2O (R07034, EC 1.11.1.12). Catalysed by phospholipid-hydroperoxide glutathione peroxidase: Gtpx.
* 3-Mercaptolactate <=> Mercaptopyruvate. 3-Mercaptolactate + NAD+ <=> Mercaptopyruvate + NADH + H+ (R03104, EC 1.1.1.27). Catalysed by L-lactate dehydrogenase: Ldh.
* 4-Trimethylammoniobutanal <=> 4-Trimethylammoniobutanoate. 4-Trimethylammoniobutanal + NAD+ + H2O <=> 4-Trimethylammoniobutanoate + NADH + H+ (R03283, EC 1.2.1.3, 1.2.1.47). Catalysed by aldehyde dehydrogenase (NAD+): 136825446, Aldh, 136851566; aldehyde dehydrogenase family 9 member A1: 136832278; aldehyde dehydrogenase family 7 member A1: Aldh7A1.
* 4-Trimethylammoniobutanoate <=> Carnitine. 4-Trimethylammoniobutanoate + 2-Oxoglutarate + Oxygen <=> Carnitine + Succinate + CO2 (R02397, EC 1.14.11.1). Catalysed by gamma-butyrobetaine dioxygenase: 136829457, Tmlh (136833743), 136835896, 136841620, 136842576, 136843611, 136843947, 136843952, 136843960, 136843965, 136843976, 136843985, 136844481.
* Protein lysine <=> Procollagen 5-hydroxy-L-lysine. Protein lysine + 2-Oxoglutarate + Oxygen <=> Procollagen 5-hydroxy-L-lysine + Succinate + CO2 (R03376, EC 1.14.11.4). Catalysed by procollagen-lysine,2-oxoglutarate 5-dioxygenase, invertebrate: Plod (136829389), 136835947.
* Procollagen 5-hydroxy-L-lysine <=> 5-(D-Galactosyloxy)-L-lysine-procollagen. UDP-alpha-D-galactose + Procollagen 5-hydroxy-L-lysine <=> UDP + 5-(D-Galactosyloxy)-L-lysine-procollagen (R03380, EC 2.4.1.50). Catalysed by collagen beta-1,O-galactosyltransferase: 136834421.
* L-Hydroxylysine <=> 5-Phosphooxy-L-lysine. GTP + L-Hydroxylysine <=> GDP + 5-Phosphooxy-L-lysine (R03378, EC 2.7.1.81). Catalysed by hydroxylysine kinase: 136829853.
* 5-Phosphooxy-L-lysine <=> L-2-Aminoadipate 6-semialdehyde. 5-Phosphooxy-L-lysine + H2O <=> L-2-Aminoadipate 6-semialdehyde + Ammonia + Orthophosphate (R10270, EC 4.2.3.134). Catalysed by 5-phosphonooxy-L-lysine phospho-lyase: 136849122.
* 1-(1-Alkenyl)-sn-glycero-3-phosphoethanolamine <=> sn-Glycero-3-phosphoethanolamine. 1-(1-Alkenyl)-sn-glycero-3-phosphoethanolamine + H2O <=> Aldehyde + sn-Glycero-3-phosphoethanolamine (R03415, EC 3.3.2.2). Catalysed by alkenylglycerophosphocholine hydrolase: 136829554, 136837518.
* 1D-myo-Inositol 3,4,5,6-tetrakisphosphate <=> 1D-myo-Inositol 1,3,4,5,6-pentakisphosphate. ATP + 1D-myo-Inositol 3,4,5,6-tetrakisphosphate <=> ADP + 1D-myo-Inositol 1,3,4,5,6-pentakisphosphate (R03479, EC 2.7.1.134). Catalysed by inositol-1,3,4-trisphosphate 5/6-kinase / inositol-tetrakisphosphate 1-kinase: 136855906.
* Phylloquinone <=> Vitamin K1 epoxide. Phylloquinone + Oxidized dithiothreitol + H2O <=> Vitamin K1 epoxide + Dithiothreitol (R03511, EC 1.17.4.4). Catalysed by vitamin-K-epoxide reductase (warfarin-sensitive): Vkor (136832576).
* Vitamin K1 epoxide <=> Phylloquinol. Gla protein + Vitamin K1 epoxide + H2O <=> Gla protein precursor + Phylloquinol + CO2 + Oxygen (R05144, EC 4.1.1.90). Catalysed by vitamin K-dependent gamma-carboxylase: GC (136835414).
* 2-Hydroxyglutarate <=> 2-Oxoglutarate. 2-Hydroxyglutarate + FAD <=> 2-Oxoglutarate + FADH2 (R03534, EC 1.1.99.2). Catalysed by 2-hydroxyglutarate dehydrogenase: L2HGDH (136830704).
* Carbamate <=> Carbamoyl phosphate. ATP + Carbamate <=> ADP + Carbamoyl phosphate (R01395, EC 6.3.5.5). Catalysed by carbamoyl-phosphate synthase / aspartate carbamoyltransferase / dihydroorotase: rudimentary.
* L-Selenocysteine <=> L-Alanine + Hydrogen selenide. L-Selenocysteine + Reduced acceptor <=> Hydrogen selenide + L-Alanine + Acceptor (R03599, EC 4.4.1.16). Catalysed by selenocysteine lyase: 136848088.
* Hydrogen selenide <=> Selenophosphoric acid. ATP + Hydrogen selenide + H2O <=> AMP + Selenophosphoric acid + Orthophosphate (R03595, EC 2.7.9.3). Catalysed by selenide, water dikinase: Sps1 (136843894).
* Selenophosphoric acid <=> L-Selenocysteinyl-tRNA(Sec). O-Phosphoseryl-tRNA(Sec) + Selenophosphoric acid + H2O <=> L-Selenocysteinyl-tRNA(Sec) + 2 Orthophosphate (R08224, EC 2.9.1.2). Catalysed by O-phospho-L-seryl-tRNASec:L-selenocysteinyl-tRNA synthase: SecS (136855608).
* Linoleate <=> Phosphatidylcholine. Phosphatidylcholine + H2O <=> 1-Acyl-sn-glycero-3-phosphocholine + Linoleate (R07064, EC 3.1.1.4). Catalysed by secretory phospholipase A2: 136834878, 136835282, 136838512, 136846752, 136855715; cytosolic phospholipase A2: 136843192; calcium-independent phospholipase A2: 136848126, 136856350.
* Glutaminyl-tRNA <=> L-Glutamine. ATP + L-Glutamine + tRNA(Gln) <=> AMP + Diphosphate + Glutaminyl-tRNA (R03652, EC 6.1.1.18). Catalysed by glutaminyl-tRNA synthetase: GlnRS (136842162).
* 2-Dehydro-3-deoxy-L-fuconate <=> L-Fuconate. L-Fuconate <=> 2-Dehydro-3-deoxy-L-fuconate + H2O (R03688, EC 4.2.1.68). Catalysed by L-fuconate dehydratase: 136828162.
* Tryparedoxin <=> Tryparedoxin disulfide. 2'-Deoxyribonucleoside diphosphate + Tryparedoxin disulfide + H2O <=> Ribonucleoside diphosphate + Tryparedoxin (R08363, EC 1.17.4.1). Catalysed by ribonucleoside-diphosphate reductase subunit M1: RnrL; ribonucleoside-diphosphate reductase subunit M2: RnrS.
* Protein lysine <=> Protein N6-methyl-L-lysine. Protein lysine + S-Adenosyl-L-methionine <=> Protein N6-methyl-L-lysine + S-Adenosyl-L-homocysteine (R03875, EC 2.1.1.354, 2.1.1.355, 2.1.1.356, 2.1.1.357, 2.1.1.359, 2.1.1.360, 2.1.1.361, 2.1.1.367, 2.1.1.60). Catalysed by [histone H3]-lysine9 N-methyltransferase (ecotropic virus integration site 1 protein): 136853496; [histone H3]-lysine9 N-trimethyltransferase SUV39H: 136847456; [histone H3]-lysine9 N-trimethyltransferase EHMT: G9a (136854561); [histone H3]-lysine36 N-trimethyltransferase: Set2 (136833307); [histone H3]-lysine36 N-dimethyltransferase NSD2: NSD (136847831); [histone H3]-lysine4/36 N-trimethyltransferase SMYD: 136836106, 136836461, 136843135, 136849303, 136849319; [histone H3]-lysine79 N-trimethyltransferase: gpp (136848252); [histone H4]-lysine20 N-methyltransferase SETD8: Set8 (136833282); [histone H3]-lysine27 N-trimethyltransferase EZH2: E(z) (136835612); calmodulin-lysine N-methyltransferase: 136856340.
* Protein N6-methyl-L-lysine <=> Protein N6,N6-dimethyl-L-lysine. S-Adenosyl-L-methionine + Protein N6-methyl-L-lysine <=> S-Adenosyl-L-homocysteine + Protein N6,N6-dimethyl-L-lysine (R04866, EC 2.1.1.354, 2.1.1.355, 2.1.1.356, 2.1.1.357, 2.1.1.359, 2.1.1.360, 2.1.1.362, 2.1.1.60). Catalysed by [histone H3]-lysine9 N-trimethyltransferase SUV39H: 136847456; [histone H3]-lysine9 N-trimethyltransferase EHMT: G9a; [histone H3]-lysine36 N-trimethyltransferase: Set2; [histone H3]-lysine36 N-dimethyltransferase NSD2: NSD; [histone H3]-lysine4/36 N-trimethyltransferase SMYD: 136836106, 136836461, 136843135, 136849303, 136849319; [histone H3]-lysine79 N-trimethyltransferase: gpp; [histone H4]-N-methyl-L-lysine20 N-methyltransferase: Hmt4-20 (136837035); [histone H3]-lysine27 N-trimethyltransferase EZH2: E(z); calmodulin-lysine N-methyltransferase: 136856340.
* Protein N6,N6-dimethyl-L-lysine <=> Protein N6,N6,N6-trimethyl-L-lysine. S-Adenosyl-L-methionine + Protein N6,N6-dimethyl-L-lysine <=> S-Adenosyl-L-homocysteine + Protein N6,N6,N6-trimethyl-L-lysine (R04867, EC 2.1.1.354, 2.1.1.355, 2.1.1.356, 2.1.1.359, 2.1.1.360, 2.1.1.366, 2.1.1.60). Catalysed by [histone H3]-lysine9 N-trimethyltransferase SUV39H: 136847456; [histone H3]-lysine9 N-trimethyltransferase EHMT: G9a; [histone H3]-N6,N6-dimethyl-lysine9 N-methyltransferase: 136839937, 136856320; [histone H3]-lysine36 N-trimethyltransferase: Set2; [histone H3]-lysine36 N-dimethyltransferase NSD2: NSD; [histone H3]-lysine4/36 N-trimethyltransferase SMYD: 136836106, 136836461, 136843135, 136849303, 136849319; [histone H3]-lysine79 N-trimethyltransferase: gpp; [histone H3]-lysine27 N-trimethyltransferase EZH2: E(z); calmodulin-lysine N-methyltransferase: 136856340.
* Glutaminyl-tRNA <=> L-Glutamyl-tRNA(Gln). Glutaminyl-tRNA + L-Glutamate + Orthophosphate + ADP <=> L-Glutamyl-tRNA(Gln) + L-Glutamine + ATP + H2O (R03905, EC 6.3.5.7). Catalysed by aspartyl-tRNA(Asn)/glutamyl-tRNA(Gln) amidotransferase subunit B: GatB (136841028); aspartyl-tRNA(Asn)/glutamyl-tRNA(Gln) amidotransferase subunit C: GatC (136838430).
* 3-Hydroxyisovaleryl-CoA <=> 3-Methylcrotonyl-CoA. 3-Hydroxyisovaleryl-CoA <=> 3-Methylcrotonyl-CoA + H2O (R04137, EC 4.2.1.17). Catalysed by enoyl-CoA hydratase: 136841846; enoyl-CoA hydratase / long-chain 3-hydroxyacyl-CoA dehydrogenase: 136840237.
* 2-Acyl-1-alkyl-sn-glycero-3-phosphate <=> 1-Alkyl-2-acylglycerol. 2-Acyl-1-alkyl-sn-glycero-3-phosphate + H2O <=> 1-Alkyl-2-acylglycerol + Orthophosphate (R04162, EC 3.1.3.4). Catalysed by phospholipid phosphatase: wun, 136854151, 136854153.
* Globoside <=> alpha-D-Galactosyl-(1->4)-beta-D-galactosyl-(1->4)-beta-D-glucosyl-(1<->1)-ceramide. alpha-D-Galactosyl-(1->4)-beta-D-galactosyl-(1->4)-beta-D-glucosyl-(1<->1)-ceramide + N-Acetyl-D-galactosamine <=> Globoside + H2O (R04184, EC 3.2.1.52). Catalysed by hexosaminidase: 136830562, 136830563, 136830564, 136832602, 136832777, 136832778, 136836348, 136836450, 136843953, 136844867, 136853571.
* (2S,3S)-3-Hydroxy-2-methylbutanoyl-CoA <=> 2-Methylacetoacetyl-CoA. (2S,3S)-3-Hydroxy-2-methylbutanoyl-CoA + NAD+ <=> 2-Methylacetoacetyl-CoA + NADH + H+ (R04203, EC 1.1.1.178, 1.1.1.35). Catalysed by 3-hydroxyacyl-CoA dehydrogenase: 136826598; 3-hydroxyacyl-CoA dehydrogenase / 3-hydroxy-2-methylbutyryl-CoA dehydrogenase: scu (136840195).
